Pyrimidine catabolism in Thiobacimonas profunda JLT2016
Subsystem of EMBL GEMs Thiobacimonas profunda JLT2016, a genome-scale metabolic model of Thiobacimonas profunda JLT2016. It holds 3 reactions and 2 genes.
The model file names no subsystems; reactions are grouped by the subsystem or pathway that their identifiers have in BiGG, VMH, KEGG or MetaCyc, so a group may be only a fragment of its pathway.

1. Dihydropyrimidinase (5,6-dihydrouracil), EC 3.5.2.2
   5,6-dihydrouracil + H2O → H+ + N-Carbamoyl-beta-alanine  (cytosol)

2. B-ureidopropionase, EC 3.5.1.6
   2 H+ + H2O + N-Carbamoyl-beta-alanine → Beta-Alanine + CO2 + Ammonium  (cytosol)
   Genes: WP_076623293.1

3. Dihydrouracil dehydrogenase (NADP), EC 1.3.1.2
   5,6-dihydrouracil + NADP+ ⇌ H+ + NADPH + Uracil  (cytosol)
   Genes: WP_076623291.1

Genes: WP_076623291.1, WP_076623293.1